Path2Models BMID000000141124: Fatty acid degradation
Organism: Geobacter sp. (strain FRC-32)
9 reactions and 10 genes.
The model assigns no subsystems; reactions are grouped by the KEGG pathway of their KEGG reaction, so a group may be only a fragment of its pathway. Arrows are two-way because the pipeline did not curate directions.

1. Butanoyl-CoA:oxygen 2-oxidoreductase, EC 1.3.3.6, 1.3.8.1, 1.3.8.7, 1.3.99.-, 1.3.99.2, 1.3.99.3
   H(+) + crotonoyl-CoA(4-) + FADH2 <=> H(+) + butanoyl-CoA + FAD  (intracellular)
   Genes: Geob_2186
   KEGG R01175

2. butanoyl-CoA:acetyl-CoA C-butanoyltransferase, EC 2.3.1.155, 2.3.1.16, 2.3.1.9
   CoA + 3-oxohexanoyl-CoA <=> acetyl-CoA(4-) + butanoyl-CoA  (intracellular)
   Genes: Geob_0243
   KEGG R01177

3. Acetyl-CoA:acetyl-CoA C-acetyltransferase, EC 2.3.1.16, 2.3.1.9
   CoA + acetoacetyl-CoA(4-) <=> 2 acetyl-CoA(4-)  (intracellular)
   Genes: Geob_0243
   KEGG R00238

4. Long-chain-fatty-acid:[acyl-carrier-protein] ligase (AMP-forming), EC 6.2.1.20
   ATP + oleate + holo-[acyl-carrier protein] <=> diphosphate(3-) + AMP + acyl-[acyl-carrier protein]  (intracellular)
   Genes: Geob_0075
   KEGG R01406

5. Palmitate:CoA ligase (AMP-forming), EC 6.2.1.12, 6.2.1.3
   diphosphate(3-) + AMP + palmitoyl-CoA <=> palmitate + CoA + ATP  (intracellular)
   Genes: Geob_3236
   KEGG R01280

6. Hexanoyl-CoA:(acceptor) 2,3-oxidoreductase, EC 1.3.3.6, 1.3.8.1, 1.3.8.7, 1.3.8.8, 1.3.99.-, 1.3.99.13, 1.3.99.2, 1.3.99.3
   H(+) + FADH2 + trans-hex-2-enoyl-CoA <=> H(+) + hexanoyl-CoA + FAD  (intracellular)
   Genes: Geob_2186
   KEGG R04751

7. primary_alcohol:NAD+ oxidoreductase, EC 1.1.1.1, 1.1.1.71
   H(+) + NADH(2-) + aldehyde <=> NAD(+) + a primary alcohol  (intracellular)
   Genes: Geob_0268 or Geob_2516
   KEGG R00623, R07326

8. (S)-3-Hydroxybutanoyl-CoA:NAD+ oxidoreductase, EC 1.1.1.157, 1.1.1.211, 1.1.1.35
   H(+) + NADH(2-) + acetoacetyl-CoA(4-) <=> (S)-3-hydroxybutanoyl-CoA(4-) + NAD(+)  (intracellular)
   Genes: Geob_0162 or Geob_0170 or Geob_0244
   KEGG R01975

9. (S)-3-Hydroxybutanoyl-CoA hydro-lyase, EC 4.2.1.-, 4.2.1.116, 4.2.1.17, 4.2.1.55
   H2O + crotonoyl-CoA(4-) <=> (S)-3-hydroxybutanoyl-CoA(4-)  (intracellular)
   Genes: Geob_0245
   KEGG R03026